One subsystem of Synechocystis sp. PCC 6803 (matthiaskoenig/cy3sbml), a genome-scale metabolic model of Synechocystis sp. PCC 6803: 16 reactions and 20 genes.

1. 2-dehydro-3-deoxy-phosphogluconate aldolase, EC 4.1.3.16, 4.1.3.42
   4 Hydroxy 2 oxoglutarate ⇌ Glyoxylate + Pyruvate  (cytosol)
   Genes: eda
   Rhea 18169, 18170; KEGG R00470; MetaNetX MNXR97219

2. Glyoxalate carboligase, EC 4.1.1.47
   2 Glyoxylate + H+ → 2-Hydroxy-3-oxopropanoate + CO2  (cytosol)
   Genes: ilvG and ilvB and ilvN
   Rhea 10136, 10137; KEGG R00013; MetaNetX MNXR100303

3. Tartronate semialdehyde reductase, EC 1.1.1.-, 1.1.1.60
   2-Hydroxy-3-oxopropanoate + H+ + NADH ⇌ (R)-Glycerate + NAD+  (cytosol)
   Genes: mmsB
   Rhea 18845, 18846; KEGG R01745; MetaNetX MNXR100682

4. Glycerate kinase, EC 2.7.1.31
   ATP + (R)-Glycerate → 3-Phospho-D-glycerate + ADP + H+  (cytosol)
   Genes: slr1840
   Rhea 23516, 23517; KEGG R01514; MetaNetX MNXR100328

5. Serine-glyoxilate aminotransferase, EC 2.6.1.45
   Glyoxylate + L-Serine ⇌ Glycine + Hydroxypyruvate  (cytosol)
   Genes: sll1559
   Rhea 19125, 19126; KEGG R00588; MetaNetX MNXR104361

6. Alanine glyoxylate aminotransferase  irreversible, EC 2.6.1.44
   L-Alanine + Glyoxylate ⇌ Glycine + Pyruvate  (cytosol)
   Genes: sll1559
   Rhea 24248, 24249; KEGG R00369; MetaNetX MNXR95618

7. Hydroxypyruvate reductase (NADH), EC 1.1.1.26, 1.1.1.29, 1.1.1.81
   H+ + Hydroxypyruvate + NADH → (R)-Glycerate + NAD+  (cytosol)
   Genes: serA or ddh
   Rhea 17905, 17906; KEGG R01388; MetaNetX MNXR100325

8. Glyoxylate dehydrogenase, EC 1.2.3.5
   Glyoxylate + H2O + O2 ⇌ Hydrogen peroxide + H+ + Oxalate  (cytosol)
   Genes: sll1556
   Rhea 14837, 14838; KEGG R00466; MetaNetX MNXR100305

9. Oxalate decarboxylase, EC 4.1.1.2
   H+ + Oxalate → CO2 + Formate  (cytosol)
   Genes: sll1358
   Rhea 16509, 16510; KEGG R00522; MetaNetX MNXR102233

10. Formate Dehydrogenase (ferrocytochrome c6) (periplasm)
   2 Ferricytochrome c6 [periplasm] + Formate [cytosol] → CO2 [cytosol] + 2 Ferrocytochrome c6 [periplasm] + H+ [cytosol]
   Genes: sll1359
   MetaNetX MNXR99483

11. Methylenetetrahydrofolate dehydrogenase (NADP), EC 1.5.1.5
   5,10-Methylenetetrahydrofolate + NADP+ → 5,10-Methenyltetrahydrofolate + NADPH  (cytosol)
   Genes: folD
   Rhea 22812, 22813; KEGG R01220; MetaNetX MNXR101749

12. Methenyltetrahydrofolate cyclohydrolase, EC 3.5.4.9
   H2O + 5,10-Methenyltetrahydrofolate ⇌ 10-Formyltetrahydrofolate + H+  (cytosol)
   Genes: folD
   Rhea 23700, 23701; KEGG R01655; MetaNetX MNXR101748

13. Formyltetrahydrofolate deformylase, EC 3.5.1.10
   10-Formyltetrahydrofolate + H2O → Formate + H+ + 5,6,7,8-Tetrahydrofolate  (cytosol)
   Genes: purU
   Rhea 19833, 19834; KEGG R00944; MetaNetX MNXR99669

14. Phosphoglycolate phosphatase, EC 3.1.3.18
   2-Phosphoglycolate + H2O → Glycolate + Phosphate  (cytosol)
   Genes: cbbZp or slr0458
   Rhea 14369, 14370; KEGG R01334; MetaNetX MNXR102543

15. Glycolate oxidase, EC 1.1.3.15
   Glycolate + O2 → Glyoxylate + Hydrogen peroxide  (cytosol)
   Genes: glcE and (glcD or slr0806) and glcF
   Rhea 25311, 25312; KEGG R00475; MetaNetX MNXR100338

16. Glycolate dehydrogenase (NAD), EC 1.1.1.26, 1.1.1.29, 1.1.1.79
   Glycolate + NAD+ → Glyoxylate + H+ + NADH  (cytosol)
   Genes: glcE and (glcD or slr0806) and glcF
   Rhea 18229, 18230; KEGG R00717; MetaNetX MNXR100331

Subsystem: Glyoxylate and dicarboxylate metabolism